AGORA2 Enterococcus faecalis 19116: Cell wall biosynthesis
Organism: Enterococcus faecalis 19116
64 reactions and 31 genes.

1. CDP-glycerol polyglycerophosphate glycerophosphotransferase (CDPGLYCGPT)
   N-Acetyl-beta-D-mannosaminyl-1,4-N-acetyl-D- glucosaminyldiphosphoundecaprenol + 45 CDPglycerol <=> 45 CMP + 45 H+ + Prenol-45n teichoic acid  (cytosol)
   Genes: (Q9K_RS06780 or Q9K_RS05705) and Q9K_RS15820

2. D-alanine-polyphosphoribitol ligase (ALAPGPL)
   45 D-alanine + 45 ATP + Prenol-45n teichoic acid => 45 AMP + 45 H2O + 45 Diphosphate + Prenol-45n teichoic acid-alanine substituted  (cytosol)
   Genes: Q9K_RS07800 and Q9K_RS07795 and Q9K_RS07790 and Q9K_RS07805

3. Teichoic acid D-alanine substituted export (TECAAE)
   Peptidoglycan polymer (n-1 subunits) + Prenol-45n teichoic acid-alanine substituted <=> glycerol teichoic acid (n=45), linked, D-ala substituted + Undecaprenyl phosphate  (cytosol)
   Genes: (Q9K_RS06745 or Q9K_RS05770) and (Q9K_RS06740 or Q9K_RS05775)

4. UDP-N-acetylglucosamine:undecaprenylphosphate N-acetylglucosamine -1-phosphate transferase (ACGAMT), EC 2.7.8.33
   UDP-N-acetyl-alpha-D-glucosamine(2-) + Undecaprenyl phosphate => UMP + Undecaprenyl diphospho N-acetyl-glucosamine  (cytosol)
   Genes: Q9K_RS05835

5. Minor teichoic acid synthesis (n=30) (TECA4S)
   H2O + 30 UDP-N-acetyl-D-galactosamine(2-) + 30 UDPglucose <=> minor teichoic acid (acetylgalactosamine glucose phosphate, n=30) + 30 UDP + 30 UMP  (cytosol)

6. phospho-N-acetylmuramoyl-pentapeptide-transferase (gamma-glutamate) (PAPPT2), EC 2.7.8.13
   UDP-N-acetylmuramoyl-L-alanyl-gamma-D-glutamyl-L-lysyl-D-alanyl-D-alanine + Undecaprenyl phosphate => Undecaprenyl-diphospho-N-acetylmuramoyl-L-alanyl-gamma-D-glutamyl-L-lysyl-D-alanyl-D-alanine + UMP  (cytosol)
   Genes: Q9K_RS11595

7. UDP-N-acetylglucosamine-N-acetylmuramyl-(pentapeptide)pyrophosphoryl-undecaprenol N-acetylglucosamine transferase (UAGPT2), EC 2.4.1.227
   Undecaprenyl-diphospho-N-acetylmuramoyl-L-alanyl-gamma-D-glutamyl-L-lysyl-D-alanyl-D-alanine + UDP-N-acetyl-alpha-D-glucosamine(2-) => H+ + Undecaprenyl-diphospho-N-acetylmuramoyl-(N-acetylglucosamine)-L-alanyl-gamma-D-glutamyl-L-lysyl-D-alanyl-D-alanine + UDP  (cytosol)
   Genes: Q9K_RS11605

8. glutamine synthetase (uaaGgla) (GLNSP2), EC 6.3.1.2
   ATP + Ammonium + Undecaprenyl-diphospho-N-acetylmuramoyl-(N-acetylglucosamine)-L-alanyl-gamma-D-glutamyl-L-lysyl-D-alanyl-D-alanine => ADP + H+ + phosphate + Undecaprenyl-diphospho-N-acetylmuramoyl-(N-acetylglucosamine)-L-alanyl-D-isoglutaminyl-L-lysyl-D-alanyl-D-alanine  (cytosol)
   Genes: Q9K_RS05665

9. phospho-N-acetylmuramoyl-pentapeptide-transferase (meso-2,6-diaminopimelate) (PAPPT3), EC 2.7.8.13
   Undecaprenyl phosphate + UDP-N-acetylmuramoyl-L-alanyl-D-glutamyl-meso-2,6-diaminopimeloyl-D-alanyl-D-alanine => Undecaprenyl-diphospho-N-acetylmuramoyl-L-alanyl-D-glutamyl-meso-2,6-diaminopimeloyl-D-alanyl-D-alanine + UMP  (cytosol)
   Genes: Q9K_RS11595

10. UDP-N-acetylglucosamine-N-acetylmuramyl-(pentapeptide)pyrophosphoryl-undecaprenol N-acetylglucosamine transferase (UAGPT3), EC 2.4.1.227
   UDP-N-acetyl-alpha-D-glucosamine(2-) + Undecaprenyl-diphospho-N-acetylmuramoyl-L-alanyl-D-glutamyl-meso-2,6-diaminopimeloyl-D-alanyl-D-alanine => H+ + Undecaprenyl-diphospho-N-acetylmuramoyl-(N-acetylglucosamine)-L-ala-D-glu-meso-2,6-diaminopimeloyl-D-ala-D-ala + UDP  (cytosol)
   Genes: Q9K_RS11605

11. glutamine synthetase (uaagmda) (GLNSP3), EC 6.3.1.2
   ATP + Ammonium + Undecaprenyl-diphospho-N-acetylmuramoyl-(N-acetylglucosamine)-L-ala-D-glu-meso-2,6-diaminopimeloyl-D-ala-D-ala => ADP + H+ + phosphate + Undecaprenyl-diphospho-N-acetylmuramoyl-(N-acetylglucosamine)-L-alanyl-D-glutaminyl-meso-2,6-diaminopimeloyl-D-alanyl-D-alanine  (cytosol)
   Genes: Q9K_RS05665

12. Peptidoglycan subunit synthesis (PEPGLY)
   Peptidoglycan polymer (n-1 subunits) + H+ + Undecaprenyl-diphospho-N-acetylmuramoyl-(N-acetylglucosamine)-L-ala-D-glu-meso-2,6-diaminopimeloyl-D-ala-D-ala => Peptidoglycan polymer (n subunits) + CO2 + Undecaprenyl diphosphate  (cytosol)
   Genes: Q9K_RS10050 or Q9K_RS15700 or Q9K_RS03960

13. undecaprenyl-diphosphatase (UDCPDP), EC 3.6.1.27
   H2O + Undecaprenyl diphosphate => H+ + phosphate + Undecaprenyl phosphate  (cytosol)
   Genes: Q9K_RS06540

14. Teichoic acid glucose substituted export (TECAGE)
   Peptidoglycan polymer (n-1 subunits) + Prenol-45n teichoic acid-glucose substituted <=> glycerol teichoic acid (n=45), linked, glucose substituted + Undecaprenyl phosphate  (cytosol)
   Genes: (Q9K_RS06740 or Q9K_RS05775) and (Q9K_RS05770 or Q9K_RS06745)

15. Teichoic acid unsubstituted export (TECAUE)
   Peptidoglycan polymer (n-1 subunits) + Prenol-45n teichoic acid <=> glycerol teichoic acid (n=45), linked, unsubstituted + Undecaprenyl phosphate  (cytosol)
   Genes: (Q9K_RS06745 or Q9K_RS05770) and (Q9K_RS05775 or Q9K_RS06740)

16. Polyglycerol-phosphate alpha-glucosyltransferase (PGPGT)
   Prenol-45n teichoic acid + 45 UDPglucose <=> 45 H+ + Prenol-45n teichoic acid-glucose substituted + 45 UDP  (cytosol)

17. Ethanolamine ammonia-lyase (ETHAAL), EC 4.3.1.7
   Ethanolamine => Acetaldehyde + Ammonium  (cytosol)
   Genes: Q9K_RS17720 or Q9K_RS17715

18. glucosamine-1-phosphate N-acetyltransferase (G1PACT), EC 2.3.1.157
   Acetyl-CoA + D-Glucosamine 1-phosphate => N-Acetyl-D-glucosamine 1-phosphate + CoA + H+  (cytosol)
   Genes: 1151195.3.2734_5_4.peg

19. glutamine synthetase (uaaAgld) (GLNSP1), EC 6.3.1.2
   ATP + Ammonium + Undecaprenyl-diphospho-N-acetylmuramoyl-(N-acetylglucosamine)-L-alanyl-D-glutamyl-L-lysyl-D-alanyl-D-alanine => ADP + H+ + phosphate + Undecaprenyl-diphospho-N-acetylmuramoyl-(N-acetylglucosamine)-L-alanyl-D-glutaminyl-L-lysyl-D-alanyl-D-alanine  (cytosol)
   Genes: Q9K_RS05665

20. Hexadecanoyl(palmitoyl)-glycerol-3-phosphate O-acyltransferase (HDG3PACT)
   Glycerol 3-phosphate + fa6coa,Iso-C16:0 CoA Isohexadecanoyl-CoA <=> 1-hexadecanoyl-sn-glycerol 3-phosphate + CoA  (cytosol)
   Genes: Q9K_RS12685 and unknown gene

21. isoheptadecanoyl-UDP-glucosyltransferase (monoglucosyl) (IHDUDPMG)
   1,2-Diisoheptadecanoyl-sn-glycerol + UDPglucose <=> H+ + Monoglucosyl-1,2 diisoheptadecanoylglycerol + UDP  (cytosol)

22. isoheptadecanoyl-UDP-glucosyltransferase (diglucosyl) (IHDUDPG)
   Monoglucosyl-1,2 diisoheptadecanoylglycerol + UDPglucose <=> Diglucosyl-1,2 diisoheptadecanoylglycerol + H+ + UDP  (cytosol)

23. isoheptadecanoyl-lipoteichoic acid synthesis (n=24), linked, unsubstituted (TECA1SI17), EC 2.7.8.12
   24 CDPglycerol + Diglucosyl-1,2 diisoheptadecanoylglycerol <=> 24 CMP + 24 H+ + Isoheptadecanoyllipoteichoic acid (n=24), linked, unsubstituted  (cytosol)
   Genes: Q9K_RS05705 or Q9K_RS06780

24. Isoheptadecanoyl-lipoteichoic acid synthesis n=24 linked glucose substituted (TECA2SI17)
   Isoheptadecanoyllipoteichoic acid (n=24), linked, unsubstituted + 24 UDPglucose <=> 24 H+ + Isoheptadecanoyllipoteichoic acid (n=24), linked, glucose substituted + 24 UDP  (cytosol)

25. Isoheptadecanoyl-lipoteichoic acid synthesis n=24 unlinked D-alanine substituted (TECA3SI17)
   24 D-alanine + 24 ATP + Isoheptadecanoyllipoteichoic acid (n=24), linked, unsubstituted => 24 AMP + 24 H2O + Isoheptadecanoyllipoteichoic acid (n=24), linked, D-alanine substituted + 24 Diphosphate  (cytosol)
   Genes: Q9K_RS07790

26. isoheptadecanoyl-lipoteichoic acid synthesis (n=24), linked, N-acetylglucosamine substituted (TECA5SI17), EC 2.7.8.-
   Isoheptadecanoyllipoteichoic acid (n=24), linked, unsubstituted + 24 UDP-N-acetyl-alpha-D-glucosamine(2-) <=> 24 H+ + Isoheptadecanoyllipoteichoic acid (n=24), linked, N-acetyl-D-glucosamine + 24 UDP  (cytosol)
   Genes: Q9K_RS05835

27. phosphoglucosamine mutase (PGAMT), EC 5.4.2.10
   D-Glucosamine 1-phosphate <=> D-Glucosamine 6-phosphate  (cytosol)
   Genes: 1151195.3.1290_3.peg or 1151195.3.434_3.peg or 1151195.3.601_3.peg

28. Stearoyl-glycerol-3-phosphate O-acyltransferase (SGAT)
   Glycerol 3-phosphate + Stearoyl-CoA (n-C18:0CoA) => 1-octadecanoyl-sn-glycerol 3-phosphate + CoA  (cytosol)
   Genes: Q9K_RS12685 and unknown gene

29. Stearoyl-UDP-glucosyltransferase monoglucosyl (SUDPMGT)
   1,2-Diacyl-sn-glycerol (dioctadecanoyl, n-C18:0) + UDPglucose => H+ + Monoglucosyl-1,2 distearoylglycerol + UDP  (cytosol)

30. Stearoyl-UDP-glucosyltransferase diglucosyl (SUDPDGT)
   Monoglucosyl-1,2 distearoylglycerol + UDPglucose => Diglucosyl-1,2 distearoylglycerol + H+ + UDP  (cytosol)

31. stearoyl-lipoteichoic acid synthesis (n=24), linked, unsubstituted (TECA1S180), EC 2.7.8.12
   24 CDPglycerol + Diglucosyl-1,2 distearoylglycerol <=> 24 CMP + 24 H+ + Stearoyllipoteichoic acid (n=24), linked, unsubstituted  (cytosol)
   Genes: Q9K_RS06780 or Q9K_RS05705

32. Stearoyl-lipoteichoic acsd synthesis n=24 linked glucose substituted (TECA2S180)
   Stearoyllipoteichoic acid (n=24), linked, unsubstituted + 24 UDPglucose <=> 24 H+ + Stearoyllipoteichoic acid (n=24), linked, glucose substituted + 24 UDP  (cytosol)

33. Stearoyl-lipoteichoic acid synthesis n=24 unlinked D-alanine substituted (TECA3S180)
   24 D-alanine + 24 ATP + Stearoyllipoteichoic acid (n=24), linked, unsubstituted => 24 AMP + 24 H2O + 24 Diphosphate + Stearoyllipoteichoic acid (n=24), linked, D-alanine substituted  (cytosol)
   Genes: Q9K_RS07790

34. stearoyl-lipoteichoic acid synthesis (n=24), linked, N-acetylglucosamine substituted (TECA5S180), EC 2.7.8.-
   Stearoyllipoteichoic acid (n=24), linked, unsubstituted + 24 UDP-N-acetyl-alpha-D-glucosamine(2-) <=> 24 H+ + Stearoyllipoteichoic acid (n=24), linked, N-acetyl-D-glucosamine + 24 UDP  (cytosol)
   Genes: Q9K_RS05835

35. Tetradecanoyl-CoA(myristoyl)-glycerol-3-phosphate O-acyltransferase (TDG3PACT)
   Glycerol 3-phosphate + Tetradecanoyl-CoA (n-C14:0CoA) <=> 1-tetradecanoyl-sn-glycerol 3-phosphate + CoA  (cytosol)
   Genes: Q9K_RS12685 and unknown gene

36. DTDP-4-Dehydrorhamnose 3, 5-Epimerase (TDPDRE), EC 5.1.3.13
   dTDP-4-dehydro-6-deoxy-alpha-D-glucose(2-) => dTDP-4-dehydro-6-deoxy-L-mannose(2-)  (cytosol)
   Genes: Q9K_RS05810

37. myristoyl-lipoteichoic acid synthesis (n=24), linked, unsubstituted (TECA1S140), EC 2.7.8.12
   24 CDPglycerol + Diglucosyl-1,2 dimyristoylglycerol <=> 24 CMP + 24 H+ + Myristoyllipoteichoic acid (n=24), linked, unsubstituted  (cytosol)
   Genes: Q9K_RS06780 or Q9K_RS05705

38. Myristoyl-lipoteichoic acid synthesis n=24 unlinked D-alanine substituted (TECA3S140)
   24 D-alanine + 24 ATP + Myristoyllipoteichoic acid (n=24), linked, unsubstituted => 24 AMP + 24 H2O + Myristoyllipoteichoic acid (n=24), linked, D-alanine substituted + 24 Diphosphate  (cytosol)
   Genes: Q9K_RS07790

39. myristoyl-lipoteichoic acid synthesis (n=24), linked, N-acetylglucosamine substituted (TECA5S140), EC 2.7.8.-
   Myristoyllipoteichoic acid (n=24), linked, unsubstituted + 24 UDP-N-acetyl-alpha-D-glucosamine(2-) <=> 24 H+ + Myristoyllipoteichoic acid (n=24), linked, N-acetyl-D-glucosamine + 24 UDP  (cytosol)
   Genes: Q9K_RS05835

40. palmitoyl-lipoteichoic acid synthesis (n=24), linked, unsubstituted (TECA1S160), EC 2.7.8.12
   24 CDPglycerol + Diglucosyl-1,2 dipalmitoylglycerol <=> 24 CMP + 24 H+ + Palmitoyllipoteichoic acid (n=24), linked, unsubstituted  (cytosol)
   Genes: Q9K_RS05705 or Q9K_RS06780

41. Palmitoyl-lipoteichoic acid synthesis n=24 unlinked D-alanine substituted (TECA3S160)
   24 D-alanine + 24 ATP + Palmitoyllipoteichoic acid (n=24), linked, unsubstituted => 24 AMP + 24 H2O + Palmitoyllipoteichoic acid (n=24), linked, D-alanine substituted + 24 Diphosphate  (cytosol)
   Genes: Q9K_RS07790

42. palmitoyl-lipoteichoic acid synthesis (n=24), linked, N-acetylglucosamine substituted (TECA5S160), EC 2.7.8.-
   Palmitoyllipoteichoic acid (n=24), linked, unsubstituted + 24 UDP-N-acetyl-alpha-D-glucosamine(2-) <=> 24 H+ + Palmitoyllipoteichoic acid (n=24), linked, N-acetyl-D-glucosamine + 24 UDP  (cytosol)
   Genes: Q9K_RS05835

43. anteisopentadecanoyl-lipoteichoic acid synthesis (n=24), linked, unsubstituted (TECA1SAI15), EC 2.7.8.12
   24 CDPglycerol + Diglucosyl-1,2 dianteisopentadecanoylglycerol <=> Anteisopentadecanoyllipoteichoic acid (n=24), linked, unsubstituted + 24 CMP + 24 H+  (cytosol)
   Genes: Q9K_RS06780 or Q9K_RS05705

44. Anteisopentadecanoyl-lipoteichoic acid synthesis n=24 unlinked D-alanine substituted (TECA3SAI15)
   Anteisopentadecanoyllipoteichoic acid (n=24), linked, unsubstituted + 24 D-alanine + 24 ATP => Anteisopentadecanoyllipoteichoic acid (n=24), linked, D-alanine substituted + 24 AMP + 24 H2O + 24 Diphosphate  (cytosol)
   Genes: Q9K_RS07790

45. anteisopentadecanoyl-lipoteichoic acid synthesis (n=24), linked, N-acetylglucosamine substituted (TECA5SAI15), EC 2.7.8.-
   Anteisopentadecanoyllipoteichoic acid (n=24), linked, unsubstituted + 24 UDP-N-acetyl-alpha-D-glucosamine(2-) <=> Anteisopentadecanoyllipoteichoic acid (n=24), linked, N-acetyl-D-glucosamine + 24 H+ + 24 UDP  (cytosol)
   Genes: Q9K_RS05835

46. anteisoheptadecanoyl-lipoteichoic acid synthesis (n=24), linked, unsubstituted (TECA1SAI17), EC 2.7.8.12
   24 CDPglycerol + Diglucosyl-1,2 dianteisoheptadecanoylglycerol <=> Anteisoheptadecanoyllipoteichoic acid (n=24), linked, unsubstituted + 24 CMP + 24 H+  (cytosol)
   Genes: Q9K_RS06780 or Q9K_RS05705

47. Anteisoheptadecanoyl-lipoteichoic acid synthesis n=24 linked glucose substituted (TECA2SAI17)
   Anteisoheptadecanoyllipoteichoic acid (n=24), linked, unsubstituted + 24 UDPglucose <=> Anteisoheptadecanoyllipoteichoic acid (n=24), linked, glucose substituted + 24 H+ + 24 UDP  (cytosol)

48. Anteisoheptadecanoyl-lipoteichoic acid synthesis n=24 unlinked D-alanine substituted (TECA3SAI17)
   Anteisoheptadecanoyllipoteichoic acid (n=24), linked, unsubstituted + 24 D-alanine + 24 ATP => Anteisoheptadecanoyllipoteichoic acid (n=24), linked, D-alanine substituted + 24 AMP + 24 H2O + 24 Diphosphate  (cytosol)
   Genes: Q9K_RS07790

49. anteisoheptadecanoyl-lipoteichoic acid synthesis (n=24), linked, N-acetylglucosamine substituted (TECA5SAI17), EC 2.7.8.-
   Anteisoheptadecanoyllipoteichoic acid (n=24), linked, unsubstituted + 24 UDP-N-acetyl-alpha-D-glucosamine(2-) <=> Anteisoheptadecanoyllipoteichoic acid (n=24), linked, N-acetyl-D-glucosamine + 24 H+ + 24 UDP  (cytosol)
   Genes: Q9K_RS05835

50. isotetradecanoyl-lipoteichoic acid synthesis (n=24), linked, unsubstituted (TECA1SI14), EC 2.7.8.12
   24 CDPglycerol + Diglucosyl-1,2 diisotetradecanoylglycerol <=> 24 CMP + 24 H+ + Isotetradecanoyllipoteichoic acid (n=24), linked, unsubstituted  (cytosol)
   Genes: Q9K_RS05705 or Q9K_RS06780

51. Isotetradecanoyl-lipoteichoic acid synthesis n=24 unlinked D-alanine substituted (TECA3SI14)
   24 D-alanine + 24 ATP + Isotetradecanoyllipoteichoic acid (n=24), linked, unsubstituted => 24 AMP + 24 H2O + Isotetradecanoyllipoteichoic acid (n=24), linked, D-alanine substituted + 24 Diphosphate  (cytosol)
   Genes: Q9K_RS07790

52. isotetradecanoyl-lipoteichoic acid synthesis (n=24), linked, N-acetylglucosamine substituted (TECA5SI14), EC 2.7.8.-
   Isotetradecanoyllipoteichoic acid (n=24), linked, unsubstituted + 24 UDP-N-acetyl-alpha-D-glucosamine(2-) <=> 24 H+ + Isotetradecanoyllipoteichoic acid (n=24), linked, N-acetyl-D-glucosamine + 24 UDP  (cytosol)
   Genes: Q9K_RS05835

53. isopentadecanoyl-lipoteichoic acid synthesis (n=24), linked, unsubstituted (TECA1SI15), EC 2.7.8.12
   24 CDPglycerol + Diglucosyl-1,2 diisopentadecanoylglycerol <=> 24 CMP + 24 H+ + Isopentadecanoyllipoteichoic acid (n=24), linked, unsubstituted  (cytosol)
   Genes: Q9K_RS05705 or Q9K_RS06780

54. Isopentadecanoyl-lipoteichoic acid synthesis n=24 unlinked D-alanine substituted (TECA3SI15)
   24 D-alanine + 24 ATP + Isopentadecanoyllipoteichoic acid (n=24), linked, unsubstituted => 24 AMP + 24 H2O + Isopentadecanoyllipoteichoic acid (n=24), linked, D-alanine substituted + 24 Diphosphate  (cytosol)
   Genes: Q9K_RS07790

55. isopentadecanoyl-lipoteichoic acid synthesis (n=24), linked, N-acetylglucosamine substituted (TECA5SI15), EC 2.7.8.-
   Isopentadecanoyllipoteichoic acid (n=24), linked, unsubstituted + 24 UDP-N-acetyl-alpha-D-glucosamine(2-) <=> 24 H+ + Isopentadecanoyllipoteichoic acid (n=24), linked, N-acetyl-D-glucosamine + 24 UDP  (cytosol)
   Genes: Q9K_RS05835

56. isohexadecanoyl-lipoteichoic acid synthesis (n=24), linked, unsubstituted (TECA1SI16), EC 2.7.8.12
   24 CDPglycerol + Diglucosyl-1,2 diisohexadecanoylglycerol <=> 24 CMP + 24 H+ + Isohexadecanoyllipoteichoic acid (n=24), linked, unsubstituted  (cytosol)
   Genes: Q9K_RS06780 or Q9K_RS05705

57. Isohexadecanoyl-lipoteichoic acid synthesis n=24 unlinked D-alanine substituted (TECA3SI16)
   24 D-alanine + 24 ATP + Isohexadecanoyllipoteichoic acid (n=24), linked, unsubstituted => 24 AMP + 24 H2O + Isohexadecanoyllipoteichoic acid (n=24), linked, D-alanine substituted + 24 Diphosphate  (cytosol)
   Genes: Q9K_RS07790

58. isohexadecanoyl-lipoteichoic acid synthesis (n=24), linked, N-acetylglucosamine substituted (TECA5SI16), EC 2.7.8.-
   Isohexadecanoyllipoteichoic acid (n=24), linked, unsubstituted + 24 UDP-N-acetyl-alpha-D-glucosamine(2-) <=> 24 H+ + Isohexadecanoyllipoteichoic acid (n=24), linked, N-acetyl-D-glucosamine + 24 UDP  (cytosol)
   Genes: Q9K_RS05835

59. UDP-N-acetylenolpyruvoylglucosamine reductase (UAPGR), EC 1.1.1.158
   H+ + NADPH + UDP-N-acetyl-3-O-(1-carboxyvinyl)-D-glucosamine => NADP+ + UDP-N-acetylmuramate  (cytosol)
   Genes: Q9K_RS07730

60. UDP-N-acetylmuramoyl-L-alanine synthetase (UAMAS), EC 6.3.2.8
   L-alanine + ATP + UDP-N-acetylmuramate => ADP + H+ + phosphate + UDP-N-acetylmuramoyl-L-alanine  (cytosol)
   Genes: Q9K_RS04460

61. UDP-N-acetylmuramoyl-L-alanyl-D-glutamate synthetase (UAMAGS), EC 6.3.2.9
   ATP + D-Glutamate + UDP-N-acetylmuramoyl-L-alanine => ADP + H+ + phosphate + UDP-N-acetylmuramoyl-L-alanyl-D-glutamate  (cytosol)
   Genes: Q9K_RS11600

62. UDP-N-acetylmuramoyl-L-alanyl-D-glutamyl-meso-2,6-diaminopimelate synthetase (UAAGDS), EC 6.3.2.13
   meso-2,6-Diaminoheptanedioate + ATP + UDP-N-acetylmuramoyl-L-alanyl-D-glutamate => ADP + H+ + phosphate + UDP-N-acetylmuramoyl-L-alanyl-D-gamma-glutamyl-meso-2,6-diaminopimelate  (cytosol)

63. UDP-N-acetylmuramoyl-L-alanyl-D-glutamyl-meso-2,6-diaminopimeloyl-D-alanyl-D-alanine synthetase (UGMDDS), EC 6.3.2.15
   D-Alanyl-D-alanine + ATP + UDP-N-acetylmuramoyl-L-alanyl-D-gamma-glutamyl-meso-2,6-diaminopimelate => ADP + H+ + phosphate + UDP-N-acetylmuramoyl-L-alanyl-D-glutamyl-meso-2,6-diaminopimeloyl-D-alanyl-D-alanine  (cytosol)

64. Undecaprenyl diphosphate synthase (UDCPDPS), EC 2.5.1.31
   Farnesyl diphosphate + 8 Isopentenyl diphosphate => 8 Diphosphate + Undecaprenyl diphosphate  (cytosol)
   Genes: Q9K_RS06790

Genes: Q9K_RS05835, Q9K_RS07800, Q9K_RS07795, Q9K_RS07790, Q9K_RS07805, Q9K_RS06780, Q9K_RS05705, Q9K_RS15820, Q9K_RS17720, Q9K_RS17715, 1151195.3.2734_5_4.peg, Q9K_RS05665, Q9K_RS12685, Q9K_RS11595, Q9K_RS10050, Q9K_RS15700, Q9K_RS03960, 1151195.3.1290_3.peg, 1151195.3.434_3.peg, 1151195.3.601_3.peg, Q9K_RS05810, Q9K_RS06745, Q9K_RS05770, Q9K_RS06740, Q9K_RS05775, Q9K_RS11605, Q9K_RS11600, Q9K_RS04460, Q9K_RS07730, Q9K_RS06540, Q9K_RS06790